KBase model GCF_000389635.1: Purine metabolism
Organism: Clostridium pasteurianum BC1
54 reactions and 46 genes.
The model file names no subsystems; reactions are grouped by the subsystem or pathway that their identifiers have in BiGG, VMH, KEGG or MetaCyc, so a group may be only a fragment of its pathway.

1. ATP:AMP phosphotransferase, EC 2.7.4.3
   ATP + AMP + H+ ⇌ 2 ADP  (cytosol)
   Genes: CLOPA_RS21190

2. 1-(5-Phospho-D-ribosyl)-5-amino-4-imidazolecarboxylate carboxy-lyase, EC 4.1.1.21
   H+ + 5'-Phosphoribosyl-4-carboxy-5-aminoimidazole → CO2 + AIR  (cytosol)
   Genes: CLOPA_RS09685 or CLOPA_RS09685

3. 2-(Formamido)-N1-(5-phosphoribosyl)acetamidine cyclo-ligase (ADP-forming), EC 6.3.3.1
   ATP + 5'-Phosphoribosylformylglycinamidine ⇌ ADP + Phosphate + H+ + AIR  (cytosol)
   Genes: CLOPA_RS09700

4. 2'-Deoxyguanosine 5'-monophosphate phosphohydrolase, EC 3.1.3.5
   H2O + dGMP → Phosphate + Deoxyguanosine  (cytosol)
   Genes: CLOPA_RS18325 and CLOPA_RS17295

5. dGTP triphosphohydrolase, EC 3.1.5.1
   H2O + dGTP ⇌ Deoxyguanosine + Triphosphate  (cytosol)
   Genes: CLOPA_RS10455

6. Deoxyguanosine:orthophosphate ribosyltransferase, EC 2.4.2.1, 2.4.2.4
   Phosphate + Deoxyguanosine ⇌ Guanine + deoxyribose-1-phosphate  (cytosol)
   Genes: CLOPA_RS12820 and CLOPA_RS12825 and CLOPA_RS02400

7. guanosine:phosphate alpha-D-ribosyltransferase, EC 2.4.2.1, 2.4.2.15
   Phosphate + Guanosine ⇌ Guanine + Ribose 1-phosphate  (cytosol)
   Genes: CLOPA_RS12820 and CLOPA_RS12825 and CLOPA_RS02400

8. GMP:diphosphate 5-phospho-alpha-D-ribosyltransferase, EC 2.4.2.22, 2.4.2.7, 2.4.2.8
   PRPP + Guanine → PPi + H+ + GMP  (cytosol)
   Genes: CLOPA_RS21550

9. Guanosine 5'-monophosphate phosphohydrolase, EC 3.1.3.5
   H2O + GMP → Phosphate + Guanosine  (cytosol)
   Genes: CLOPA_RS18325 and CLOPA_RS17295

10. ATP:GMP phosphotransferase, EC 2.7.4.8
   ATP + H+ + GMP ⇌ ADP + GDP  (cytosol)
   Genes: CLOPA_RS00915 and CLOPA_RS08755 and CLOPA_RS11540

11. Guanine aminohydrolase, EC 3.5.4.3
   H2O + H+ + Guanine ⇌ NH3 + XAN  (cytosol)
   Genes: CLOPA_RS04945

12. hypoxanthine:NAD+ oxidoreductase, EC 1.17.1.4
   H2O + NAD + HYXN ⇌ NADH + H+ + XAN  (cytosol)
   Genes: (CLOPA_RS01960 and CLOPA_RS02090) or CLOPA_RS02100 or (CLOPA_RS02095 and CLOPA_RS01960)

13. xanthine:NAD+ oxidoreductase, EC 1.1.1.204, 1.17.1.4
   H2O + NAD + XAN → NADH + H+ + Urate  (cytosol)
   Genes: CLOPA_RS02095 and CLOPA_RS02090 and CLOPA_RS02100 and CLOPA_RS01960

14. XMP:pyrophosphate phosphoribosyltransferase, EC 2.4.2.22, 2.4.2.8
   PRPP + XAN → PPi + H+ + XMP  (cytosol)
   Genes: CLOPA_RS21550 or CLOPA_RS07680

15. Xanthosine 5'-phosphate phosphohydrolase, EC 3.1.3.5
   H2O + XMP → Phosphate + Xanthosine  (cytosol)
   Genes: CLOPA_RS18325 and CLOPA_RS17295

16. Xanthosine:orthophosphate ribosyltransferase, EC 2.4.2.-, 2.4.2.1
   Phosphate + Xanthosine ⇌ XAN + Ribose 1-phosphate  (cytosol)
   Genes: CLOPA_RS12820 and CLOPA_RS12825 and CLOPA_RS02400

17. inosine:phosphate alpha-D-ribosyltransferase, EC 2.4.2.1, 2.4.2.15
   Phosphate + Inosine ⇌ HYXN + Ribose 1-phosphate  (cytosol)
   Genes: CLOPA_RS12820 and CLOPA_RS12825 and CLOPA_RS02400

18. IMP:diphosphate phospho-D-ribosyltransferase, EC 2.4.2.8
   PRPP + HYXN → PPi + H+ + IMP  (cytosol)
   Genes: CLOPA_RS21550

19. IMP:L-aspartate ligase (GDP-forming), EC 6.3.4.4
   GTP + L-Aspartate + IMP → Phosphate + GDP + 2 H+ + Adenylosuccinate  (cytosol)
   Genes: CLOPA_RS22840

20. N6-(1,2-dicarboxyethyl)AMP AMP-lyase (fumarate-forming), EC 4.3.2.2
   Adenylosuccinate ⇌ AMP + Fumarate  (cytosol)
   Genes: CLOPA_RS12335

21. 1-(5'-Phosphoribosyl)-5-amino-4-(N-succinocarboxamide)-imidazole AMP-lyase, EC 4.3.2.2
   SAICAR ⇌ H+ + Fumarate + AICAR  (cytosol)
   Genes: CLOPA_RS12335

22. 10-Formyltetrahydrofolate:5'-phosphoribosyl-5-amino-4-imidazolecarboxamide formyltransferase, EC 2.1.2.3
   10-Formyltetrahydrofolate + AICAR ⇌ Tetrahydrofolate + FAICAR  (cytosol)
   Genes: CLOPA_RS09710 and CLOPA_RS02365

23. 10-Formyltetrahydrofolate:5'-phosphoribosylglycinamide formyltransferase, EC 2.1.2.2
   10-Formyltetrahydrofolate + GAR ⇌ H+ + Tetrahydrofolate + N-Formyl-GAR  (cytosol)
   Genes: CLOPA_RS09705

24. 5'-Phosphoribosylformylglycinamide:L-glutamine amido-ligase (ADP-forming), EC 6.3.5.3
   H2O + ATP + L-Glutamine + N-Formyl-GAR → ADP + Phosphate + L-Glutamate + H+ + 5'-Phosphoribosylformylglycinamidine  (cytosol)
   Genes: CLOPA_RS09680

25. IMP 1,2-hydrolase (decyclizing), EC 2.1.2.3, 3.5.4.10
   H2O + IMP ⇌ FAICAR  (cytosol)
   Genes: CLOPA_RS09710 and CLOPA_RS02365

26. Inosine 5'-monophosphate phosphohydrolase, EC 3.1.3.5, 3.1.3.99
   H2O + IMP → Phosphate + Inosine  (cytosol)
   Genes: CLOPA_RS18325 and CLOPA_RS17295

27. IMP:NAD+ oxidoreductase, EC 1.1.1.205
   H2O + NAD + IMP ⇌ NADH + H+ + XMP  (cytosol)
   Genes: CLOPA_RS06820 and CLOPA_RS02020

28. Deoxyinosine:orthophosphate ribosyltransferase, EC 2.4.2.1, 2.4.2.4
   Phosphate + Deoxyinosine ⇌ HYXN + deoxyribose-1-phosphate  (cytosol)
   Genes: CLOPA_RS12820 and CLOPA_RS12825 and CLOPA_RS02400

29. Deoxyadenosine:orthophosphate ribosyltransferase, EC 2.4.2.1
   Phosphate + Deoxyadenosine ⇌ Adenine + deoxyribose-1-phosphate  (cytosol)
   Genes: CLOPA_RS12820 and CLOPA_RS12825 and CLOPA_RS02400

30. Adenine aminohydrolase, EC 3.5.4.2
   H2O + H+ + Adenine → NH3 + HYXN  (cytosol)
   Genes: CLOPA_RS19315

31. AMP:diphosphate phospho-D-ribosyltransferase, EC 2.4.2.7, 2.4.2.8
   PRPP + Adenine → PPi + AMP + H+  (cytosol)
   Genes: CLOPA_RS19605 and CLOPA_RS11000

32. Adenosine:phosphate alpha-D-ribosyltransferase, EC 2.4.2.1
   Phosphate + Adenosine ⇌ Adenine + Ribose 1-phosphate  (cytosol)
   Genes: CLOPA_RS12820 and CLOPA_RS12825 and CLOPA_RS02400

33. 2'-Deoxyguanosine 5'-triphosphate:oxydized-thioredoxin 2'-oxidoreductase, EC 1.17.4.2
   GTP + trdrd → H2O + dGTP + trdox  (cytosol)
   Genes: CLOPA_RS01315

34. ATP:dGDP phosphotransferase, EC 2.7.4.6
   ATP + dGDP ⇌ ADP + dGTP  (cytosol)
   Genes: CLOPA_RS15740

35. rxn04457
   5-Hydroxy-2-oxo-4-ureido-2,5-dihydro-1H-imidazole-5-carboxylate → CO2 + (R)-Allantoin  (cytosol)

36. 5-phosphoribosylamine:diphosphate phospho-alpha-D-ribosyltransferase (glutamate-amidating), EC 2.4.2.14
   H2O + L-Glutamine + PRPP → PPi + L-Glutamate + H+ + 5-Phosphoribosylamine  (cytosol)
   Genes: CLOPA_RS09695

37. 5-Phospho-D-ribosylamine:glycine ligase (ADP-forming), EC 6.3.4.13
   ATP + Glycine + 5-Phosphoribosylamine → ADP + Phosphate + H+ + GAR  (cytosol)
   Genes: CLOPA_RS09715

38. ATP:GDP phosphotransferase, EC 2.7.4.6
   ATP + GDP ⇌ ADP + GTP  (cytosol)
   Genes: CLOPA_RS15740

39. Adenosine 5'-monophosphate phosphohydrolase, EC 3.1.3.5
   H2O + AMP → Phosphate + Adenosine  (cytosol)
   Genes: CLOPA_RS18325 and CLOPA_RS17295

40. ATP:(d)GMP phosphotransferase, EC 2.7.4.12, 2.7.4.8
   ATP + H+ + dGMP ⇌ ADP + dGDP  (cytosol)
   Genes: CLOPA_RS00915 and CLOPA_RS08755 and CLOPA_RS11540

41. 1-(5-Phosphoribosyl)-5-amino-4-carboxyimidazole:L-aspartate ligase (ADP-forming), EC 6.3.2.6
   ATP + L-Aspartate + 5'-Phosphoribosyl-4-carboxy-5-aminoimidazole → ADP + Phosphate + H+ + SAICAR  (cytosol)
   Genes: CLOPA_RS09690

42. ATP:IDP phosphotransferase, EC 2.7.4.6
   ATP + IDP ⇌ ADP + ITP  (cytosol)
   Genes: CLOPA_RS15740

43. ADPribose ribophosphohydrolase, EC 3.6.1.-, 3.6.1.13, 3.6.1.21
   H2O + ADPribose → AMP + 2 H+ + ribose-5-phosphate  (cytosol)
   Genes: CLOPA_RS04445 and CLOPA_RS12850

44. ATP:sulfate adenylyltransferase, EC 2.7.7.4
   ATP + Sulfate ⇌ PPi + APS  (cytosol)
   Genes: CLOPA_RS20455 or CLOPA_RS20450

45. ATP:adenylylsulfate 3'-phosphotransferase, EC 2.7.1.25
   ATP + APS ⇌ ADP + 3-phosphoadenylylsulfate + H+  (cytosol)
   Genes: CLOPA_RS20485 and CLOPA_RS20450

46. ATP:GTP 3'-diphosphotransferase, EC 2.7.6.5
   ATP + GTP ⇌ AMP + 2 H+ + Guanosine 5'-triphosphate,3'-diphosphate  (cytosol)
   Genes: CLOPA_RS11005 or CLOPA_RS05875

47. ATP diphosphate-lyase (cyclizing; 3',5'-cyclic-AMP-forming), EC 4.6.1.1
   ATP → PPi + H+ + cAMP  (cytosol)
   Genes: (CLOPA_RS05930 and CLOPA_RS06525) or (CLOPA_RS05930 and CLOPA_RS06525)

48. Urea amidohydrolase, EC 3.5.1.5
   H2O + 2 H+ + Urea → CO2 + 2 NH3  (cytosol)
   Genes: CLOPA_RS03065

49. ATP:dAMP phosphotransferase, EC 2.7.4.11, 2.7.4.3
   ATP + H+ + dAMP ⇌ ADP + dADP  (cytosol)
   Genes: CLOPA_RS21190

50. ATP:dADP phosphotransferase, EC 2.7.4.6
   ATP + dADP ⇌ ADP + dATP  (cytosol)
   Genes: CLOPA_RS15740

51. 2',3'-Cyclic AMP 3'-nucleotidohydrolase, EC 3.1.4.16
   H2O + 2',3'-Cyclic AMP → H+ + 3'-AMP  (cytosol)
   Genes: CLOPA_RS22625

52. 2',3'-Cyclic GMP 3'-nucleotidohydrolase, EC 3.1.4.16
   H2O + 2',3'-Cyclic GMP → H+ + Gp  (cytosol)
   Genes: CLOPA_RS22625

53. 2'-Deoxyadenosine 5'-monophosphate phosphohydrolase, EC 3.1.3.5
   H2O + dAMP → Phosphate + Deoxyadenosine  (cytosol)
   Genes: CLOPA_RS18325 and CLOPA_RS17295

54. 2'-Deoxyadenosine 5'-triphosphate:oxydized-thioredoxin 2'-oxidoreductase, EC 1.17.4.2
   ATP + trdrd → H2O + dATP + trdox  (cytosol)
   Genes: CLOPA_RS01315